SRR9274755.asm1 (Gibbons-Lab/2021_microbiome_course_data): Energy Production and Conversion
Organism: an organism or community that the file does not name
5 reactions and 4 genes.
The model file names no subsystems; reactions are grouped by the subsystem or pathway that their identifiers have in BiGG, VMH, KEGG or MetaCyc, so a group may be only a fragment of its pathway.

- Acetate + ATP + CoA → Acetyl-CoA + AMP + Diphosphate in the cytosol. Acetyl-CoA synthetase, encoded by k141_117_2.
- Isocitrate + NADP+ ⇌ H+ + NADPH + Oxalosuccinate in the cytosol. Isocitrate:NADP+ oxidoreductase (decarboxylating), encoded by k141_29_108.
- H+ + Oxalosuccinate → 2-Oxoglutarate + CO2 in the cytosol. Oxalosuccinate carboxy-lyase (2-oxoglutarate-forming), encoded by k141_29_108.
- ATP + Sedoheptulose 7-phosphate → ADP + Sedoheptulose 1,7-bisphosphate + H+ in the cytosol. Phosphofructokinase (s7p), encoded by k141_29_83.
- FAD + 2 H+ + Menaquinone 7 + Succinate → FADH2 + Fumarate + Menaquinol 7 in the cytosol. Succinate dehydrogenase dehydrogenase (menaquinone 8 as acceptor), encoded by k141_45_11.